Peptidoglycan biosynthesis in Rickettsia rickettsii str. Hino
Subsystem of Path2Models BMID000000141695, a genome-scale metabolic model of Rickettsia rickettsii str. Hino. It holds 13 reactions and 9 genes.
The model assigns no subsystems; reactions are grouped by the KEGG pathway of their KEGG reaction, so a group may be only a fragment of its pathway. Arrows are two-way because the pipeline did not curate directions.

1. UDP-N-acetylmuramoyl-L-alanyl-D-glutamyl-meso-2,6-diaminoheptanedioate:D-alanyl-D-alanine ligase(ADP-forming) (MNXR5251_i), EC 6.3.2.10, 6.3.2.15
   H(+) + UDP-N-acetylmuramoyl-L-alanyl-D-glutamyl-6-carboxy-L-lysyl-D-alanyl-D-alanine + ADP + phosphate <-> UDP-N-acetylmuramoyl-L-alanyl-D-gamma-glutamyl-meso-2,6-diaminoheptanedioate(4-) + ATP + D-alanyl-D-alanine  (intracellular)
   Genes: RPJ_05035

2. D-alanine:D-alanine ligase (ADP-forming) (MNXR614_i), EC 6.3.2.4
   H(+) + D-alanyl-D-alanine + ADP + phosphate <-> 2 D-alanine zwitterion + ATP  (intracellular)
   Genes: RPJ_01875

3. UDP-N-acetylmuramoyl-L-alanyl-D-glutamyl-L-lysine:alanyl-D-alanine ligase (ADP-forming) (MNXR56012_i), EC 6.3.2.10
   H(+) + ADP + UDP-N-acetyl-alpha-D-muramoyl-L-alanyl-gamma-D-glutamyl-L-lysyl-D-alanyl-D-alanine + phosphate <-> ATP + D-alanyl-D-alanine + UDP-N-acetylmuramoyl-L-alanyl-D-gamma-glutamyl-L-lysine(3-)  (intracellular)
   Genes: RPJ_05035

4. UDP-N-acetylmuramoyl-L-alanyl-D-glutamate:(L)-meso-2,6-diaminoheptanedioate gamma-ligase (ADP-forming) (MNXR5186_i), EC 6.3.2.13
   H(+) + UDP-N-acetylmuramoyl-L-alanyl-D-gamma-glutamyl-meso-2,6-diaminoheptanedioate(4-) + ADP + phosphate <-> ATP + meso-2,6-diaminopimelic acid dizwitterion + UDP-N-acetylmuramoyl-L-alanyl-D-glutamate(4-)  (intracellular)
   Genes: RPJ_05040

5. UDP-N-acetylmuramoyl-L-alanine:D-glutamate ligase(ADP-forming) (MNXR5205_i), EC 6.3.2.9
   H(+) + ADP + phosphate + UDP-N-acetylmuramoyl-L-alanyl-D-glutamate(4-) <-> UDP-N-acetylmuramoyl-L-alaninate(3-) + ATP + D-glutamate  (intracellular)
   Genes: RPJ_03125

6. UDP-N-acetylmuramate:L-alanine ligase (ADP-forming) (MNXR55986_i), EC 6.3.2.8
   H(+) + UDP-N-acetylmuramoyl-L-alaninate(3-) + ADP + phosphate <-> ATP + L-alanine zwitterion + UDP-N-acetyl-alpha-D-muramate  (intracellular)
   Genes: RPJ_01865

7. UDP-N-acetylmuramate:NADP+ oxidoreductase (MNXR56251_i), EC 1.1.1.158
   H(+) + NADH(2-) + UDP-N-acetyl-3-O-(1-carboxylatovinyl)-alpha-D-glucosamine <-> UDP-N-acetyl-alpha-D-muramate + NAD(+)  (intracellular)
   Genes: RPJ_01870

8. UDP-N-acetylmuramate:NADP+ oxidoreductase (MNXR55988_i), EC 1.1.1.158
   H(+) + UDP-N-acetyl-3-O-(1-carboxylatovinyl)-alpha-D-glucosamine + NADPH <-> NADP(+) + UDP-N-acetyl-alpha-D-muramate  (intracellular)
   Genes: RPJ_01870

9. UDP-N-acetyl-D-glucosamine:N-acetyl-alpha-D-muramyl(oyl-L-Ala-gamma-D-Glu-L-Lys-D-Ala-D-Ala)-diphosphoundecaprenol 4-beta-N-acetylglucosaminlytransferase (MNXR55984_i), EC 2.4.1.227
   H(+) + undecaprenyldiphosphonato-N-acetyl-(N-acetylglucosaminyl)muramoyl-L-alanyl-gamma-D-glutamyl-L-lysyl-D-alanyl-D-alanine + UDP <-> undecaprenyldiphosphonato-N-acetylmuramoyl-L-alanyl-D-gamma-glutamyl-L-lysyl-D-alanyl-D-alanine + UDP-N-acetyl-alpha-D-glucosamine(2-)  (intracellular)
   Genes: RPJ_03135

10. UDPMurAc(oyl-L-Ala-D-gamma-Glu-L-Lys-D-Ala-D-Ala):undecaprenyl-phosphate phospho-N-acetylmuramoyl-pentapeptide-transferase (MNXR59903_i), EC 2.7.8.13
   undecaprenyldiphosphonato-N-acetylmuramoyl-L-alanyl-D-gamma-glutamyl-L-lysyl-D-alanyl-D-alanine + UMP(2-) <-> UDP-N-acetyl-alpha-D-muramoyl-L-alanyl-gamma-D-glutamyl-L-lysyl-D-alanyl-D-alanine + ditrans,octacis-undecaprenyl phosphate  (intracellular)
   Genes: RPJ_05030

11. UDP-N-acetylmuramoyl-L-alanyl-gamma-D-glutamyl-meso-2,6-diaminopimeloyl-D-alanyl-D-alanine:undecaprenyl-phosphate phospho-N-acetylmuramoyl-pentapeptide-transferase (MNXR36199_i), EC 2.7.8.13
   UDP-N-acetylmuramoyl-L-alanyl-D-glutamyl-6-carboxy-L-lysyl-D-alanyl-D-alanine + ditrans,octacis-undecaprenyl phosphate <-> N-acetylmuramoyl-L-alanyl-D-glutamyl-meso-2,6-diaminopimelyl-D-alanyl-D-alanine-diphosphoundecaprenol + UMP(2-)  (intracellular)
   Genes: RPJ_05030

12. UDP-N-acetyl-D-glucosamine:undecaprenyl-diphospho-N-acetylmuramoyl-L-alanyl-gamma-D-glutamyl-meso-2,6-diaminopimeloyl-D-alanyl-D-alanine 4-beta-N-acetylglucosaminlytransferase (MNXR55985_i), EC 2.4.1.227
   H(+) + N-acetylmuramoyl-L-alanyl-D-glutamyl-meso-2,6-diaminopimelyl-D-alanyl-D-alanine-diphosphoundecaprenyl-N-acetylglucosamine + UDP <-> N-acetylmuramoyl-L-alanyl-D-glutamyl-meso-2,6-diaminopimelyl-D-alanyl-D-alanine-diphosphoundecaprenol + UDP-N-acetyl-alpha-D-glucosamine(2-)  (intracellular)
   Genes: RPJ_03135

13. Phosphoenolpyruvate:UDP-N-acetyl-D-glucosamine 1-carboxyvinyl-transferase (MNXR55980_i), EC 2.5.1.7
   UDP-N-acetyl-alpha-D-glucosamine(2-) + phosphoenolpyruvate <-> UDP-N-acetyl-3-O-(1-carboxylatovinyl)-alpha-D-glucosamine + phosphate  (intracellular)
   Genes: RPJ_04885